One subsystem of KBase model GCF_000008165.1, a genome-scale metabolic model of Bacillus anthracis str. Sterne: 3 reactions and 4 genes.
The model file names no subsystems; reactions are grouped by the subsystem or pathway that their identifiers have in BiGG, VMH, KEGG or MetaCyc, so a group may be only a fragment of its pathway.

reaction | equation | compartment | EC | gene rule | PMID
fumarate reductase | Fumarate + 2-Demethylmenaquinol 8 ⇌ Succinate + 2-Demethylmenaquinone 8 | cytosol | 1.3.99.1 | BAS4413 or BAS4414 or (BAS4412 and BAS4413) | -
fumarate reductase | Fumarate + Menaquinol 8 ⇌ Succinate + Menaquinone 8 | cytosol | 1.3.99.1 | BAS4413 or BAS4414 or (BAS4412 and BAS4413) | -
Malate dehydrogenase (menaquinone 8 as acceptor) | L-Malate + Menaquinone 8 → Oxaloacetate + Menaquinol 8 | cytosol | 1.1.99.16 | BAS2762 | -

Subsystem: Citric Acid Cycle